PEP-dependent transporter in an organism or community that the file does not name
Subsystem of SRR9220717.asm1 (Gibbons-Lab/2021_microbiome_course_data), a genome-scale metabolic model of an organism or community that the file does not name. It holds 5 reactions and 12 genes.
The model file names no subsystems; reactions are grouped by the subsystem or pathway that their identifiers have in BiGG, VMH, KEGG or MetaCyc, so a group may be only a fragment of its pathway.

1. CELLBpts_2
   Cellobiose [extracellular space] + 2 H+ [cytosol] + Phosphoenolpyruvate [cytosol] → Cellobiose 6 phosphate C12H21O14P [cytosol] + Pyruvate [cytosol]
   Genes: k141_215_126 or (k141_215_126 and k141_215_127) or (k141_215_125 and k141_215_126 and k141_215_127)

2. DACHpts
   Diacetylchitobiose [extracellular space] + Phosphoenolpyruvate [cytosol] → Diacetylchitobiose-6-phosphate [cytosol] + Pyruvate [cytosol]
   Genes: k141_215_125 and k141_215_126

3. GLCADpts
   Alpha D-glucose [extracellular space] + Phosphoenolpyruvate [cytosol] → Alpha-D-glucose 6 phosphate [cytosol] + Pyruvate [cytosol]
   Genes: k141_112_19 or k141_96_10 or (k141_102_82 and k141_112_19) or (k141_102_82 and k141_215_10)

4. D-sorbitol transport via PEP:Pyr PTS (SBTpts)
   Phosphoenolpyruvate [cytosol] + D-Sorbitol [extracellular space] → Pyruvate [cytosol] + D-Sorbitol 6-phosphate [cytosol]
   Genes: k141_102_83 or (k141_141_296 and k141_141_297) or (k141_141_296 and k141_141_297 and k141_141_298)

5. TGTpts
   Phosphoenolpyruvate [cytosol] + Tagatose [extracellular space] → Pyruvate [cytosol] + D-Tagatose 6-phosphate [cytosol]
   Genes: k141_138_100